superpathway of ergosterol biosynthesis I in an organism or community that the file does not name
Subsystem of iPN730_U (itsamit/Lachancea-kluyveri), a genome-scale metabolic model of an organism or community that the file does not name. It holds 3 reactions and 4 genes.
The model file names no subsystems; reactions are grouped by the subsystem or pathway that their identifiers have in BiGG, VMH, KEGG or MetaCyc, so a group may be only a fragment of its pathway.

- O2 + NADPH + Episterol + H plus -> 5 7 2428 Ergostatrienol + NADP + 2 H2O in the cytosol. C-5 sterol desaturase, encoded by G_PCCGCIGL_00830 [PCCGCIGL_00830].
- 5 7 2428 Ergostatrienol + O2 + NADPH + H plus -> 5 7 22 2428 Ergostatetraenol + NADP + 2 H2O in the cytosol. C 22 sterol desaturase NADP, encoded by G_PCCGCIGL_06125 [PCCGCIGL_06125] or G_PCCGCIGL_03332 [PCCGCIGL_03332].
- NADPH + 2 Farnesyldiphosphate + H plus -> Supraene + 2 PPi + NADP in the cytosol. Squalene synthase (EC 2.5.1.21), encoded by G_PCCGCIGL_02579 [PCCGCIGL_02579].

Genes: G_PCCGCIGL_00830, G_PCCGCIGL_02579, G_PCCGCIGL_06125, G_PCCGCIGL_03332